peptidoglycan maturation (meso-diaminopimelate containing) in an organism or community that the file does not name
Subsystem of MAGs_co_5657 (ParkinsonLab/ChickenGIT_modeling), a genome-scale metabolic model of an organism or community that the file does not name. It holds 5 reactions and 1 gene.

reaction | equation | compartment | EC | gene rule | PMID
murein D,D-carboxypeptidase (murein5p5p) (periplasm) | H2O + two linked disacharide pentapeptide murein units (uncrosslinked, middle of chain) ⇌ D-Alanine + two linked disacharide pentapeptide and tetrapeptide murein units (uncrosslinked, middle of chain) | cytosol | 3.4.16.4 | MAGs_co_5657_fna3_176138_173943 | -
murein D,D-carboxypeptidase (murein5px4p) (periplasm) | D-Alanine + two disacharide linked murein units, tetrapeptide corsslinked tetrapeptide (A2pm->D-ala) (middle of chain) → H2O + two disacharide linked murein units, pentapeptide crosslinked tetrapeptide (A2pm->D-ala) (middle of chain) | cytosol | 3.4.16.4 | MAGs_co_5657_fna3_176138_173943 | -
murein D,D-carboxypeptidase (murein5px4px4p) (periplasm) | D-Alanine + three disacharide linked murein units (tetrapeptide crosslinked tetrapeptide (A2pm->D-ala) & tetrapeptide corsslinked tetrapeptide (A2pm->D-ala)) (middle of chain) → H2O + three disacharide linked murein units (pentapeptide crosslinked tetrapeptide (A2pm->D-ala) tetrapeptide corsslinked tetrapeptide (A2pm->D-ala)) (middle of chain) | cytosol | 3.4.16.4 | MAGs_co_5657_fna3_176138_173943 | -
murein D,D-carboxypeptidase (murein5p4p) (periplasm) | H2O + two linked disacharide pentapeptide and tetrapeptide murein units (uncrosslinked, middle of chain) ⇌ D-Alanine + two linked disacharide tetrapeptide murein units (uncrosslinked, middle of chain) | cytosol | 3.4.16.4 | MAGs_co_5657_fna3_176138_173943 | -
murein D,D-carboxypeptidase (murein5p3p) (periplasm) | H2O + two linked disacharide pentapeptide and tripeptide murein units (uncrosslinked, middle of chain) ⇌ D-Alanine + two linked disacharide tetrapeptide and tripeptide murein units (uncrosslinked, middle of chain) | cytosol | 3.4.16.4 | MAGs_co_5657_fna3_176138_173943 | -